One subsystem of iCHO1766 (KontoravdiLab/Bilevel-strain-design), a genome-scale metabolic model of an organism or community that the file does not name: 16 reactions and 17 genes.

- H2O + Se-Adenosylselenohomocysteine -> adenosine + Selenohomocysteine in the cytosol. Se-Adenosylselenohomocysteine hydrolase (EC 3.3.1.1), encoded by (100750969) or (100754476) or (100767631).
- L-serine + Selenohomocysteine -> H2O + Selenocystathionine in the cytosol. selanocystathionine beta-synthase (EC 4.2.1.22), encoded by 100762141.
- H2O + Selenocystathionine -> Ammonium + 2-Oxobutanoate + selenocysteine in the cytosol. selanocystathionine g-lyase (EC 4.4.1.1), encoded by 100752127.
- 1,4-dithiothreitol + selenocysteine -> H+ + L-alanine + Selenide + trans-1,2-dithiane-4,5-diol in the cytosol. selenocysteine lyase, encoded by 100774221.
- H2O + ATP(4-) + Selenide -> 2 H+ + phosphate + AMP(2-) + Selenophosphate in the cytosol. Selenophosphate synthase (EC 2.7.9.3), encoded by (100770125) or (100775017).
- Pyridoxine 5'-phosphate + selenocysteine -> H+ + L-alanine + Pyridoxal 5'-phosphate + Selenide in the cytosol. selenocysteine lyase, encoded by 100774221.
- H+ + ATP(4-) + selenate -> Diphosphate(3-) + Adenylylselenate in the cytosol. selenate adenylyltransferase (EC 2.7.7.4), encoded by (100762413) or (100764888).
- ATP(4-) + Adenylylselenate -> H+ + ADP(3-) + 3'-Phosphoadenylylselenate in the cytosol. adenylyl-selenate kinase (EC 2.7.1.25), encoded by (100762413) or (100764888).
- H2O + ATP(4-) + selenomethionine -> phosphate + Diphosphate(3-) + Se-Adenosylselenomethionine in the cytosol. selenomethionine adenosyltransferase (EC 2.5.1.6), encoded by (100758089) or (100772831 and 100752327).
- Se-Adenosylselenomethionine [cytosol] <-> Se-Adenosylselenomethionine [nucleus]. Se-adenosyl-seleno-L-methionine nuclear transport, no gene assigned.
- DNA + Se-Adenosylselenomethionine -> H+ + DNA 5-methylcytosine + Se-Adenosylselenohomocysteine in the nucleus. DNA (cytosine-5-)-methyltransferase, nucleus, encoded by (100751727) or (100771064) or (100762713).
- Se-Adenosylselenohomocysteine [cytosol] <-> Se-Adenosylselenohomocysteine [nucleus]. Se-adenosyl-seleno-L-homocysteine nuclear transport, no gene assigned.
- O2 + H+ + NADPH(-4) + selenomethionine -> NADP(-3) + H2O + Selenomethionine se-oxide in the cytosol. RN0001, no gene assigned.
- 5-Methyltetrahydrofolate + Selenohomocysteine -> H+ + selenomethionine + 5,6,7,8-Tetrahydrofolate in the nucleus. RN0002, no gene assigned.
- 5-Methyltetrahydrofolate + Selenohomocysteine -> H+ + selenomethionine + 5,6,7,8-Tetrahydrofolate in the endoplasmic reticulum. RN0002, no gene assigned.
- H+ + NADPH(-4) + O2 + selenomethionine -> H2O + NADP(-3) + Selenomethionine se-oxide in the endoplasmic reticulum. RN0001, encoded by 100750993.

Genes: 100762413, 100764888, 100751727, 100771064, 100762713, 100750993, 100750969, 100754476, 100767631, 100774221, 100752127, 100762141, 100758089, 100772831, 100752327, 100770125, 100775017

Subsystem: SELENOAMINO ACID METABOLISM